Fatty acid metabolism - Vibrio anguillarum M3
KEGG pathway lag01212
Organism: Vibrio anguillarum M3 (Prokaryotes > Bacteria > other Gammaproteobacteria > Vibrio)
The steps and any description are KEGG's general ones. This genome's genes are matched to them by orthology.
Only part of this genome's gene assignments is listed here.
Class: Pathway map

[Fatty acid biosynthesis, elongation (module M00083, complete in this genome)]
1) Acetyl-[acyl-carrier protein] + Malonyl-[acyl-carrier protein] => Acetoacetyl-[acp]. Acetyl-[acyl-carrier protein] + Malonyl-[acyl-carrier protein] <=> Acetoacetyl-[acp] + CO2 + Acyl-carrier protein (R04355, EC 2.3.1.179, 2.3.1.41). Catalysed by 3-oxoacyl-[acyl-carrier-protein] synthase I: N175_05445, N175_06235; 3-oxoacyl-[acyl-carrier-protein] synthase II: N175_05890, N175_06220.
2) Acetoacetyl-[acp] => (3R)-3-Hydroxybutanoyl-[acyl-carrier protein]. (3R)-3-Hydroxybutanoyl-[acyl-carrier protein] + NADP+ <=> Acetoacetyl-[acp] + NADPH + H+ (R04533, EC 1.1.1.100). Catalysed by 3-oxoacyl-[acyl-carrier protein] reductase: fabG (N175_05880), fabG (N175_06225).
3) (3R)-3-Hydroxybutanoyl-[acyl-carrier protein] => But-2-enoyl-[acyl-carrier protein]. (3R)-3-Hydroxybutanoyl-[acyl-carrier protein] <=> But-2-enoyl-[acyl-carrier protein] + H2O (R04428, EC 4.2.1.59). Catalysed by 3-hydroxyacyl-[acyl-carrier protein] dehydratase / trans-2-decenoyl-[acyl-carrier protein] isomerase: N175_08535; 3-hydroxyacyl-[acyl-carrier-protein] dehydratase: N175_04750.
4) But-2-enoyl-[acyl-carrier protein] => Butyryl-[acp]. Butyryl-[acp] + NAD+ <=> But-2-enoyl-[acyl-carrier protein] + NADH + H+ (R04429, EC 1.3.1.9). Catalysed by enoyl-[acyl-carrier protein] reductase / trans-2-enoyl-CoA reductase (NAD+): N175_06885, N175_15570.
5) Butyryl-[acp] + Malonyl-[acyl-carrier protein] => 3-Oxohexanoyl-[acp]. Butyryl-[acp] + Malonyl-[acyl-carrier protein] <=> 3-Oxohexanoyl-[acp] + CO2 + Acyl-carrier protein (R04952, EC 2.3.1.179, 2.3.1.41). Catalysed by 3-oxoacyl-[acyl-carrier-protein] synthase I: N175_05445, N175_06235; 3-oxoacyl-[acyl-carrier-protein] synthase II: N175_05890, N175_06220.
6) 3-Oxohexanoyl-[acp] => (3R)-3-Hydroxyhexanoyl-[acyl-carrier protein]. (3R)-3-Hydroxyhexanoyl-[acyl-carrier protein] + NADP+ <=> 3-Oxohexanoyl-[acp] + NADPH + H+ (R04953, EC 1.1.1.100). Catalysed by 3-oxoacyl-[acyl-carrier protein] reductase: fabG.
7) (3R)-3-Hydroxyhexanoyl-[acyl-carrier protein] => trans-Hex-2-enoyl-[acp]. (3R)-3-Hydroxyhexanoyl-[acyl-carrier protein] <=> trans-Hex-2-enoyl-[acp] + H2O (R04954, EC 4.2.1.59). Catalysed by 3-hydroxyacyl-[acyl-carrier protein] dehydratase / trans-2-decenoyl-[acyl-carrier protein] isomerase: N175_08535; 3-hydroxyacyl-[acyl-carrier-protein] dehydratase: N175_04750.
8) trans-Hex-2-enoyl-[acp] => Hexanoyl-[acp]. Hexanoyl-[acp] + NAD+ <=> trans-Hex-2-enoyl-[acp] + NADH + H+ (R04955, EC 1.3.1.9). Catalysed by enoyl-[acyl-carrier protein] reductase / trans-2-enoyl-CoA reductase (NAD+): N175_06885, N175_15570.
9) Hexanoyl-[acp] + Malonyl-[acyl-carrier protein] => 3-Oxooctanoyl-[acp]. Hexanoyl-[acp] + Malonyl-[acyl-carrier protein] <=> 3-Oxooctanoyl-[acp] + CO2 + Acyl-carrier protein (R04957, EC 2.3.1.179, 2.3.1.41). Catalysed by 3-oxoacyl-[acyl-carrier-protein] synthase I: N175_05445, N175_06235; 3-oxoacyl-[acyl-carrier-protein] synthase II: N175_05890, N175_06220.
10) 3-Oxooctanoyl-[acp] => (3R)-3-Hydroxyoctanoyl-[acyl-carrier protein]. (3R)-3-Hydroxyoctanoyl-[acyl-carrier protein] + NADP+ <=> 3-Oxooctanoyl-[acp] + NADPH + H+ (R04536, EC 1.1.1.100). Catalysed by 3-oxoacyl-[acyl-carrier protein] reductase: fabG.
11) (3R)-3-Hydroxyoctanoyl-[acyl-carrier protein] => trans-Oct-2-enoyl-[acp]. (3R)-3-Hydroxyoctanoyl-[acyl-carrier protein] <=> trans-Oct-2-enoyl-[acp] + H2O (R04537, EC 4.2.1.59). Catalysed by 3-hydroxyacyl-[acyl-carrier protein] dehydratase / trans-2-decenoyl-[acyl-carrier protein] isomerase: N175_08535; 3-hydroxyacyl-[acyl-carrier-protein] dehydratase: N175_04750.
12) trans-Oct-2-enoyl-[acp] => Octanoyl-[acp]. Octanoyl-[acp] + NAD+ <=> trans-Oct-2-enoyl-[acp] + NADH + H+ (R04958, EC 1.3.1.9). Catalysed by enoyl-[acyl-carrier protein] reductase / trans-2-enoyl-CoA reductase (NAD+): N175_06885, N175_15570.
13) Octanoyl-[acp] + Malonyl-[acyl-carrier protein] => 3-Oxodecanoyl-[acp]. Octanoyl-[acp] + Malonyl-[acyl-carrier protein] <=> 3-Oxodecanoyl-[acp] + CO2 + Acyl-carrier protein (R04960, EC 2.3.1.179, 2.3.1.41). Catalysed by 3-oxoacyl-[acyl-carrier-protein] synthase I: N175_05445, N175_06235; 3-oxoacyl-[acyl-carrier-protein] synthase II: N175_05890, N175_06220.
14) 3-Oxodecanoyl-[acp] => (3R)-3-Hydroxydecanoyl-[acyl-carrier protein]. (3R)-3-Hydroxydecanoyl-[acyl-carrier protein] + NADP+ <=> 3-Oxodecanoyl-[acp] + NADPH (R04534, EC 1.1.1.100). Catalysed by 3-oxoacyl-[acyl-carrier protein] reductase: fabG.
15) (3R)-3-Hydroxydecanoyl-[acyl-carrier protein] => trans-Dec-2-enoyl-[acp]. (3R)-3-Hydroxydecanoyl-[acyl-carrier protein] <=> trans-Dec-2-enoyl-[acp] + H2O (R04535, EC 4.2.1.59). Catalysed by 3-hydroxyacyl-[acyl-carrier protein] dehydratase / trans-2-decenoyl-[acyl-carrier protein] isomerase: N175_08535; 3-hydroxyacyl-[acyl-carrier-protein] dehydratase: N175_04750.
16) trans-Dec-2-enoyl-[acp] => Decanoyl-[acp]. Decanoyl-[acp] + NAD+ <=> trans-Dec-2-enoyl-[acp] + NADH + H+ (R04961, EC 1.3.1.9). Catalysed by enoyl-[acyl-carrier protein] reductase / trans-2-enoyl-CoA reductase (NAD+): N175_06885, N175_15570.
17) Decanoyl-[acp] + Malonyl-[acyl-carrier protein] => 3-Oxododecanoyl-[acp]. Decanoyl-[acp] + Malonyl-[acyl-carrier protein] <=> 3-Oxododecanoyl-[acp] + CO2 + Acyl-carrier protein (R04963, EC 2.3.1.179, 2.3.1.41). Catalysed by 3-oxoacyl-[acyl-carrier-protein] synthase I: N175_05445, N175_06235; 3-oxoacyl-[acyl-carrier-protein] synthase II: N175_05890, N175_06220.
18) 3-Oxododecanoyl-[acp] => (3R)-3-Hydroxydodecanoyl-[acyl-carrier protein]. (3R)-3-Hydroxydodecanoyl-[acyl-carrier protein] + NADP+ <=> 3-Oxododecanoyl-[acp] + NADPH + H+ (R04964, EC 1.1.1.100). Catalysed by 3-oxoacyl-[acyl-carrier protein] reductase: fabG.
19) (3R)-3-Hydroxydodecanoyl-[acyl-carrier protein] => trans-Dodec-2-enoyl-[acp]. (3R)-3-Hydroxydodecanoyl-[acyl-carrier protein] <=> trans-Dodec-2-enoyl-[acp] + H2O (R04965, EC 4.2.1.59). Catalysed by 3-hydroxyacyl-[acyl-carrier protein] dehydratase / trans-2-decenoyl-[acyl-carrier protein] isomerase: N175_08535; 3-hydroxyacyl-[acyl-carrier-protein] dehydratase: N175_04750.
20) trans-Dodec-2-enoyl-[acp] => Dodecanoyl-[acyl-carrier protein]. Dodecanoyl-[acyl-carrier protein] + NAD+ <=> trans-Dodec-2-enoyl-[acp] + NADH + H+ (R04724, EC 1.3.1.9). Catalysed by enoyl-[acyl-carrier protein] reductase / trans-2-enoyl-CoA reductase (NAD+): N175_06885, N175_15570.
21) Dodecanoyl-[acyl-carrier protein] + Malonyl-[acyl-carrier protein] => 3-Oxotetradecanoyl-[acp]. Dodecanoyl-[acyl-carrier protein] + Malonyl-[acyl-carrier protein] <=> 3-Oxotetradecanoyl-[acp] + CO2 + Acyl-carrier protein (R04726, EC 2.3.1.179, 2.3.1.41). Catalysed by 3-oxoacyl-[acyl-carrier-protein] synthase I: N175_05445, N175_06235; 3-oxoacyl-[acyl-carrier-protein] synthase II: N175_05890, N175_06220.
22) 3-Oxotetradecanoyl-[acp] => (3R)-3-Hydroxytetradecanoyl-[acyl-carrier protein]. (3R)-3-Hydroxytetradecanoyl-[acyl-carrier protein] + NADP+ <=> 3-Oxotetradecanoyl-[acp] + NADPH + H+ (R04566, EC 1.1.1.100). Catalysed by 3-oxoacyl-[acyl-carrier protein] reductase: fabG.
23) (3R)-3-Hydroxytetradecanoyl-[acyl-carrier protein] => trans-Tetradec-2-enoyl-[acp]. (3R)-3-Hydroxytetradecanoyl-[acyl-carrier protein] <=> trans-Tetradec-2-enoyl-[acp] + H2O (R04568, EC 4.2.1.59). Catalysed by 3-hydroxyacyl-[acyl-carrier protein] dehydratase / trans-2-decenoyl-[acyl-carrier protein] isomerase: N175_08535; 3-hydroxyacyl-[acyl-carrier-protein] dehydratase: N175_04750.
24) trans-Tetradec-2-enoyl-[acp] => Tetradecanoyl-[acp]. Tetradecanoyl-[acp] + NAD+ <=> trans-Tetradec-2-enoyl-[acp] + NADH + H+ (R04966, EC 1.3.1.9). Catalysed by enoyl-[acyl-carrier protein] reductase / trans-2-enoyl-CoA reductase (NAD+): N175_06885, N175_15570.
25) Tetradecanoyl-[acp] + Malonyl-[acyl-carrier protein] => 3-Oxohexadecanoyl-[acp]. Tetradecanoyl-[acp] + Malonyl-[acyl-carrier protein] <=> 3-Oxohexadecanoyl-[acp] + CO2 + Acyl-carrier protein (R04968, EC 2.3.1.179, 2.3.1.41). Catalysed by 3-oxoacyl-[acyl-carrier-protein] synthase I: N175_05445, N175_06235; 3-oxoacyl-[acyl-carrier-protein] synthase II: N175_05890, N175_06220.
26) 3-Oxohexadecanoyl-[acp] => (3R)-3-Hydroxypalmitoyl-[acyl-carrier protein]. (3R)-3-Hydroxypalmitoyl-[acyl-carrier protein] + NADP+ <=> 3-Oxohexadecanoyl-[acp] + NADPH + H+ (R04543, EC 1.1.1.100). Catalysed by 3-oxoacyl-[acyl-carrier protein] reductase: fabG.
27) (3R)-3-Hydroxypalmitoyl-[acyl-carrier protein] => trans-Hexadec-2-enoyl-[acp]. (3R)-3-Hydroxypalmitoyl-[acyl-carrier protein] <=> trans-Hexadec-2-enoyl-[acp] + H2O (R04544, EC 4.2.1.59). Catalysed by 3-hydroxyacyl-[acyl-carrier protein] dehydratase / trans-2-decenoyl-[acyl-carrier protein] isomerase: N175_08535; 3-hydroxyacyl-[acyl-carrier-protein] dehydratase: N175_04750.
28) trans-Hexadec-2-enoyl-[acp] => Hexadecanoyl-[acp]. Hexadecanoyl-[acp] + NAD+ <=> trans-Hexadec-2-enoyl-[acp] + NADH + H+ (R04969, EC 1.3.1.9). Catalysed by enoyl-[acyl-carrier protein] reductase / trans-2-enoyl-CoA reductase (NAD+): N175_06885, N175_15570.

[beta-Oxidation (module M00087, complete in this genome)]
1) Palmitoyl-CoA => trans-Hexadec-2-enoyl-CoA. Palmitoyl-CoA + FAD <=> trans-Hexadec-2-enoyl-CoA + FADH2 (R01279, EC 1.3.99.-). Catalysed by acyl-CoA dehydrogenase: fadE (N175_04840), N175_06880.
2) trans-Hexadec-2-enoyl-CoA <=> (S)-3-Hydroxyhexadecanoyl-CoA. (S)-3-Hydroxyhexadecanoyl-CoA <=> trans-Hexadec-2-enoyl-CoA + H2O (R04738, EC 4.2.1.17). Catalysed by 3-hydroxyacyl-CoA dehydrogenase / enoyl-CoA hydratase / 3-hydroxybutyryl-CoA epimerase: fadJ (N175_10295); 3-hydroxyacyl-CoA dehydrogenase / enoyl-CoA hydratase / 3-hydroxybutyryl-CoA epimerase / enoyl-CoA isomerase: fadB (N175_01205).
3) (S)-3-Hydroxyhexadecanoyl-CoA <=> 3-Oxopalmitoyl-CoA. (S)-3-Hydroxyhexadecanoyl-CoA + NAD+ <=> 3-Oxopalmitoyl-CoA + NADH + H+ (R04737, EC 1.1.1.35). Catalysed by 3-hydroxyacyl-CoA dehydrogenase / enoyl-CoA hydratase / 3-hydroxybutyryl-CoA epimerase: fadJ; 3-hydroxyacyl-CoA dehydrogenase / enoyl-CoA hydratase / 3-hydroxybutyryl-CoA epimerase / enoyl-CoA isomerase: fadB.
4) 3-Oxopalmitoyl-CoA <=> Tetradecanoyl-CoA + Acetyl-CoA. Tetradecanoyl-CoA + Acetyl-CoA <=> CoA + 3-Oxopalmitoyl-CoA (R03991, EC 2.3.1.16). Catalysed by acetyl-CoA acyltransferase: fadA (N175_01200), fadI (N175_10300).
5) Tetradecanoyl-CoA => trans-Tetradec-2-enoyl-CoA. Tetradecanoyl-CoA + FAD <=> trans-Tetradec-2-enoyl-CoA + FADH2 (R03990, EC 1.3.99.-). Catalysed by acyl-CoA dehydrogenase: fadE, N175_06880.
6) trans-Tetradec-2-enoyl-CoA <=> (S)-3-Hydroxytetradecanoyl-CoA. (S)-3-Hydroxytetradecanoyl-CoA <=> trans-Tetradec-2-enoyl-CoA + H2O (R04740, EC 4.2.1.17). Catalysed by 3-hydroxyacyl-CoA dehydrogenase / enoyl-CoA hydratase / 3-hydroxybutyryl-CoA epimerase: fadJ; 3-hydroxyacyl-CoA dehydrogenase / enoyl-CoA hydratase / 3-hydroxybutyryl-CoA epimerase / enoyl-CoA isomerase: fadB.
7) (S)-3-Hydroxytetradecanoyl-CoA <=> 3-Oxotetradecanoyl-CoA. (S)-3-Hydroxytetradecanoyl-CoA + NAD+ <=> 3-Oxotetradecanoyl-CoA + NADH (R04739, EC 1.1.1.35). Catalysed by 3-hydroxyacyl-CoA dehydrogenase / enoyl-CoA hydratase / 3-hydroxybutyryl-CoA epimerase: fadJ; 3-hydroxyacyl-CoA dehydrogenase / enoyl-CoA hydratase / 3-hydroxybutyryl-CoA epimerase / enoyl-CoA isomerase: fadB.
8) 3-Oxotetradecanoyl-CoA <=> Lauroyl-CoA + Acetyl-CoA. Lauroyl-CoA + Acetyl-CoA <=> CoA + 3-Oxotetradecanoyl-CoA (R03858, EC 2.3.1.16). Catalysed by acetyl-CoA acyltransferase: fadA, fadI.
9) Lauroyl-CoA => 2-trans-Dodecenoyl-CoA. Lauroyl-CoA + FAD <=> 2-trans-Dodecenoyl-CoA + FADH2 (R03857, EC 1.3.99.-). Catalysed by acyl-CoA dehydrogenase: fadE, N175_06880.
10) 2-trans-Dodecenoyl-CoA <=> (S)-3-Hydroxydodecanoyl-CoA. (S)-3-Hydroxydodecanoyl-CoA <=> 2-trans-Dodecenoyl-CoA + H2O (R04170, EC 4.2.1.17). Catalysed by 3-hydroxyacyl-CoA dehydrogenase / enoyl-CoA hydratase / 3-hydroxybutyryl-CoA epimerase: fadJ; 3-hydroxyacyl-CoA dehydrogenase / enoyl-CoA hydratase / 3-hydroxybutyryl-CoA epimerase / enoyl-CoA isomerase: fadB.
11) (S)-3-Hydroxydodecanoyl-CoA <=> 3-Oxododecanoyl-CoA. (S)-3-Hydroxydodecanoyl-CoA + NAD+ <=> 3-Oxododecanoyl-CoA + NADH + H+ (R04741, EC 1.1.1.35). Catalysed by 3-hydroxyacyl-CoA dehydrogenase / enoyl-CoA hydratase / 3-hydroxybutyryl-CoA epimerase: fadJ; 3-hydroxyacyl-CoA dehydrogenase / enoyl-CoA hydratase / 3-hydroxybutyryl-CoA epimerase / enoyl-CoA isomerase: fadB.
12) 3-Oxododecanoyl-CoA <=> Decanoyl-CoA + Acetyl-CoA. Decanoyl-CoA + Acetyl-CoA <=> CoA + 3-Oxododecanoyl-CoA (R04742, EC 2.3.1.16). Catalysed by acetyl-CoA acyltransferase: fadA, fadI.
13) Decanoyl-CoA => trans-Dec-2-enoyl-CoA. Decanoyl-CoA + FAD <=> trans-Dec-2-enoyl-CoA + FADH2 (R04754, EC 1.3.99.-). Catalysed by acyl-CoA dehydrogenase: fadE, N175_06880.
14) trans-Dec-2-enoyl-CoA <=> (S)-Hydroxydecanoyl-CoA. (S)-Hydroxydecanoyl-CoA <=> trans-Dec-2-enoyl-CoA + H2O (R04744, EC 4.2.1.17). Catalysed by 3-hydroxyacyl-CoA dehydrogenase / enoyl-CoA hydratase / 3-hydroxybutyryl-CoA epimerase: fadJ; 3-hydroxyacyl-CoA dehydrogenase / enoyl-CoA hydratase / 3-hydroxybutyryl-CoA epimerase / enoyl-CoA isomerase: fadB.
15) (S)-Hydroxydecanoyl-CoA <=> 3-Oxodecanoyl-CoA. Reaction R04743.
16) 3-Oxodecanoyl-CoA <=> Octanoyl-CoA + Acetyl-CoA. Octanoyl-CoA + Acetyl-CoA <=> CoA + 3-Oxodecanoyl-CoA (R03778, EC 2.3.1.16). Catalysed by acetyl-CoA acyltransferase: fadA, fadI.
17) Octanoyl-CoA => trans-Oct-2-enoyl-CoA. Octanoyl-CoA + FAD <=> trans-Oct-2-enoyl-CoA + FADH2 (R03777, EC 1.3.99.-). Catalysed by acyl-CoA dehydrogenase: fadE, N175_06880.
18) trans-Oct-2-enoyl-CoA <=> (S)-3-Hydroxyoctanoyl-CoA. (S)-3-Hydroxyoctanoyl-CoA <=> trans-Oct-2-enoyl-CoA + H2O (R04746, EC 4.2.1.17). Catalysed by 3-hydroxyacyl-CoA dehydrogenase / enoyl-CoA hydratase / 3-hydroxybutyryl-CoA epimerase: fadJ; 3-hydroxyacyl-CoA dehydrogenase / enoyl-CoA hydratase / 3-hydroxybutyryl-CoA epimerase / enoyl-CoA isomerase: fadB.
19) (S)-3-Hydroxyoctanoyl-CoA <=> 3-Oxooctanoyl-CoA. (S)-3-Hydroxyoctanoyl-CoA + NAD+ <=> 3-Oxooctanoyl-CoA + NADH + H+ (R04745, EC 1.1.1.35). Catalysed by 3-hydroxyacyl-CoA dehydrogenase / enoyl-CoA hydratase / 3-hydroxybutyryl-CoA epimerase: fadJ; 3-hydroxyacyl-CoA dehydrogenase / enoyl-CoA hydratase / 3-hydroxybutyryl-CoA epimerase / enoyl-CoA isomerase: fadB.
20) 3-Oxooctanoyl-CoA <=> Hexanoyl-CoA + Acetyl-CoA. Hexanoyl-CoA + Acetyl-CoA <=> CoA + 3-Oxooctanoyl-CoA (R04747, EC 2.3.1.16). Catalysed by acetyl-CoA acyltransferase: fadA, fadI.
21) Hexanoyl-CoA => trans-Hex-2-enoyl-CoA. Hexanoyl-CoA + FAD <=> trans-Hex-2-enoyl-CoA + FADH2 (R04751, EC 1.3.99.-). Catalysed by acyl-CoA dehydrogenase: fadE, N175_06880.
22) trans-Hex-2-enoyl-CoA <=> (S)-Hydroxyhexanoyl-CoA. (S)-Hydroxyhexanoyl-CoA <=> trans-Hex-2-enoyl-CoA + H2O (R04749, EC 4.2.1.17). Catalysed by 3-hydroxyacyl-CoA dehydrogenase / enoyl-CoA hydratase / 3-hydroxybutyryl-CoA epimerase: fadJ; 3-hydroxyacyl-CoA dehydrogenase / enoyl-CoA hydratase / 3-hydroxybutyryl-CoA epimerase / enoyl-CoA isomerase: fadB.
23) (S)-Hydroxyhexanoyl-CoA <=> 3-Oxohexanoyl-CoA. (S)-Hydroxyhexanoyl-CoA + NAD+ <=> 3-Oxohexanoyl-CoA + NADH + H+ (R04748, EC 1.1.1.35). Catalysed by 3-hydroxyacyl-CoA dehydrogenase / enoyl-CoA hydratase / 3-hydroxybutyryl-CoA epimerase: fadJ; 3-hydroxyacyl-CoA dehydrogenase / enoyl-CoA hydratase / 3-hydroxybutyryl-CoA epimerase / enoyl-CoA isomerase: fadB.
24) 3-Oxohexanoyl-CoA <=> Butanoyl-CoA + Acetyl-CoA. Acetyl-CoA + Butanoyl-CoA <=> CoA + 3-Oxohexanoyl-CoA (R01177, EC 2.3.1.16). Catalysed by acetyl-CoA acyltransferase: fadA, fadI.
25) Butanoyl-CoA <=> Crotonoyl-CoA. Butanoyl-CoA + FAD <=> FADH2 + Crotonoyl-CoA (R01175, EC 1.3.99.-). Catalysed by acyl-CoA dehydrogenase: fadE, N175_06880.
26) Crotonoyl-CoA <=> (S)-3-Hydroxybutanoyl-CoA. (S)-3-Hydroxybutanoyl-CoA <=> Crotonoyl-CoA + H2O (R03026, EC 4.2.1.17). Catalysed by 3-hydroxyacyl-CoA dehydrogenase / enoyl-CoA hydratase / 3-hydroxybutyryl-CoA epimerase: fadJ; 3-hydroxyacyl-CoA dehydrogenase / enoyl-CoA hydratase / 3-hydroxybutyryl-CoA epimerase / enoyl-CoA isomerase: fadB.
27) (S)-3-Hydroxybutanoyl-CoA <=> Acetoacetyl-CoA. (S)-3-Hydroxybutanoyl-CoA + NAD+ <=> Acetoacetyl-CoA + NADH + H+ (R01975, EC 1.1.1.35). Catalysed by 3-hydroxyacyl-CoA dehydrogenase / enoyl-CoA hydratase / 3-hydroxybutyryl-CoA epimerase: fadJ; 3-hydroxyacyl-CoA dehydrogenase / enoyl-CoA hydratase / 3-hydroxybutyryl-CoA epimerase / enoyl-CoA isomerase: fadB.
28) Acetoacetyl-CoA <=> Acetyl-CoA. 2 Acetyl-CoA <=> CoA + Acetoacetyl-CoA (R00238, EC 2.3.1.16). Catalysed by acetyl-CoA acyltransferase: fadA, fadI.

[Fatty acid biosynthesis, initiation (module M00082, complete in this genome)]
1) Acetyl-CoA => Malonyl-CoA. ATP + Acetyl-CoA + HCO3- <=> ADP + Orthophosphate + Malonyl-CoA (R00742, EC 6.4.1.2). Catalysed by acetyl-CoA carboxylase, biotin carboxylase subunit: N175_02420; acetyl-CoA carboxylase carboxyl transferase subunit alpha: N175_04775; acetyl-CoA carboxylase carboxyl transferase subunit beta: N175_10590; acetyl-CoA carboxylase biotin carboxyl carrier protein: N175_02425.
2) Malonyl-CoA => Malonyl-[acyl-carrier protein]. Malonyl-CoA + Acyl-carrier protein <=> CoA + Malonyl-[acyl-carrier protein] (R01626, EC 2.3.1.39). Catalysed by [acyl-carrier-protein] S-malonyltransferase: N175_05875.
3) From the substrate of step 1: Acetyl-CoA => Acetyl-[acyl-carrier protein]. Reaction R01624.
4) Acetyl-[acyl-carrier protein] + Malonyl-[acyl-carrier protein] => Acetoacetyl-[acp]. Reaction R04355 (N175_05445, N175_06235, N175_05890, N175_06220), as in step 1 of module M00083.
  Alternative to steps 3-4: Acetyl-CoA + Malonyl-[acyl-carrier protein] => Acetoacetyl-[acp]. Acetyl-CoA + Malonyl-[acyl-carrier protein] <=> Acetoacetyl-[acp] + CoA + CO2 (R10707, EC 2.3.1.180). Catalysed by 3-oxoacyl-[acyl-carrier-protein] synthase III: N175_05870, N175_15390.

[Further reactions]
  Hexadecanoic acid => Palmitoyl-CoA. ATP + Hexadecanoic acid + CoA <=> AMP + Palmitoyl-CoA + Diphosphate (R01280, EC 6.2.1.3). Catalysed by long-chain-fatty-acid---CoA ligase: N175_03650, N175_04320, N175_06110, N175_10145.
  Hexadecanoyl-[acp] => 3-Oxostearoyl-[acp]. Hexadecanoyl-[acp] + Malonyl-[acyl-carrier protein] <=> 3-Oxostearoyl-[acp] + Acyl-carrier protein + CO2 (R07762, EC 2.3.1.179, 2.3.1.41). Catalysed by 3-oxoacyl-[acyl-carrier-protein] synthase I: N175_05445, N175_06235; 3-oxoacyl-[acyl-carrier-protein] synthase II: N175_05890, N175_06220.
  3-Oxostearoyl-[acp] => (3R)-3-Hydroxyoctadecanoyl-[acyl-carrier protein]. 3-Oxostearoyl-[acp] + NADPH + H+ <=> (3R)-3-Hydroxyoctadecanoyl-[acyl-carrier protein] + NADP+ (R07763, EC 1.1.1.100). Catalysed by 3-oxoacyl-[acyl-carrier protein] reductase: fabG.
  (3R)-3-Hydroxyoctadecanoyl-[acyl-carrier protein] => (2E)-Octadecenoyl-[acp]. (3R)-3-Hydroxyoctadecanoyl-[acyl-carrier protein] <=> (2E)-Octadecenoyl-[acp] + H2O (R07764, EC 2.3.1.-, 4.2.1.-). Catalysed by 3-hydroxyacyl-[acyl-carrier-protein] dehydratase: N175_04750.

[Modules complete in this genome]
  beta-Oxidation, acyl-CoA synthesis (M00086)
  Fatty acid biosynthesis, initiation (M00082)
  Fatty acid biosynthesis, elongation (M00083)
  beta-Oxidation (M00087)
